A KEGG organism pathway
Organism: Phaeobacter inhibens 2.10 (Prokaryotes > Bacteria > Alphaproteobacteria > Phaeobacter)
Projected from a reference pathway through KEGG orthologs, so not all of it need apply to this organism.

## Reaction sequence 1
Step 1: L-Tyrosine <=> 3-(4-Hydroxyphenyl)pyruvate. L-Tyrosine + 2-Oxoglutarate <=> 3-(4-Hydroxyphenyl)pyruvate + L-Glutamate (R00734, EC 2.6.1.1, 2.6.1.9). Catalysed by aspartate aminotransferase: aatA (PGA2_c20100); aspartate aminotransferase: tyrB (PGA2_c27340); histidinol-phosphate aminotransferase: PGA2_c21950, hisC (PGA2_c23240).
Step 2: 3-(4-Hydroxyphenyl)pyruvate => Homogentisate. 3-(4-Hydroxyphenyl)pyruvate + Oxygen <=> Homogentisate + CO2 (R02521, EC 1.13.11.27). Catalysed by 4-hydroxyphenylpyruvate dioxygenase: hpd (PGA2_c07120).
Step 3: Homogentisate => 4-Maleylacetoacetate. Homogentisate + Oxygen <=> 4-Maleylacetoacetate (R02519, EC 1.13.11.5). Catalysed by homogentisate 1,2-dioxygenase: hmgA (PGA2_c30420).
Step 4: 4-Maleylacetoacetate <=> 4-Fumarylacetoacetate (R03181, EC 5.2.1.2). Catalysed by maleylacetoacetate isomerase: PGA2_c30480.
Step 5: 4-Fumarylacetoacetate => Acetoacetate + Fumarate. Acetoacetate + Fumarate <=> 4-Fumarylacetoacetate + H2O (R01364, EC 3.7.1.2). Catalysed by fumarylacetoacetase: fah (PGA2_c30430).

## Further reactions
- 2-Hydroxy-5-carboxymethylmuconate semialdehyde <=> 5-Carboxymethyl-2-hydroxymuconate. 2-Hydroxy-5-carboxymethylmuconate semialdehyde + NAD+ + H2O <=> 5-Carboxymethyl-2-hydroxymuconate + NADH + H+ (R04418, EC 1.2.1.60). Catalysed by 5-carboxymethyl-2-hydroxymuconic-semialdehyde dehydrogenase: hpcC (PGA2_c00480).
- 5-Carboxymethyl-2-hydroxymuconate <=> 5-Carboxy-2-oxohept-3-enedioate (R04379, EC 5.3.3.10). Catalysed by 5-carboxymethyl-2-hydroxymuconate isomerase: PGA2_c00470.
- 3,4-Dihydroxy-L-phenylalanine => Dopamine. 3,4-Dihydroxy-L-phenylalanine <=> Dopamine + CO2 (R02080, EC 4.1.1.28). Catalysed by aromatic-L-amino-acid/L-tryptophan decarboxylase: PGA2_c01300, PGA2_c20290.
- L-Tyrosine => Tyramine. L-Tyrosine <=> Tyramine + CO2 (R00736, EC 4.1.1.28). Catalysed by aromatic-L-amino-acid/L-tryptophan decarboxylase: PGA2_c01300, PGA2_c20290.
- 3-Fumarylpyruvate => Pyruvate + Fumarate. 3-Fumarylpyruvate + H2O <=> Fumarate + Pyruvate (R01085, EC 3.7.1.20). Catalysed by fumarylpyruvate hydrolase: PGA2_c32140.
- 2-Hydroxyhepta-2,4-dienedioate => 2,4-Dihydroxyhept-2-enedioate. 2-Hydroxyhepta-2,4-dienedioate + H2O <=> 2,4-Dihydroxyhept-2-enedioate (R06897, EC 4.2.1.-). Catalysed by 2-oxo-hept-3-ene-1,7-dioate hydratase: hpcG (PGA2_c00510).
- 2,4-Dihydroxyhept-2-enedioate => Succinate semialdehyde. Succinate semialdehyde + Pyruvate <=> 2,4-Dihydroxyhept-2-enedioate (R01647, EC 4.1.2.52). Catalysed by 4-hydroxy-2-oxoheptanedioate aldolase: hpcH (PGA2_c01290).
- Succinate semialdehyde => Succinate. Succinate semialdehyde + NAD+ + H2O <=> Succinate + NADH + H+ (R00713, EC 1.2.1.16). Catalysed by succinate-semialdehyde dehydrogenase / glutarate-semialdehyde dehydrogenase: gabD (PGA2_239p0540), gabD1 (PGA2_c00120), gabD2 (PGA2_c27560).
- Succinate semialdehyde => Succinate. Succinate semialdehyde + NADP+ + H2O <=> Succinate + NADPH + H+ (R00714, EC 1.2.1.16, 1.2.1.79). Catalysed by succinate-semialdehyde dehydrogenase / glutarate-semialdehyde dehydrogenase: gabD, gabD1, gabD2.
- 2-Oxohept-3-enedioate => 2,4-Dihydroxyhept-2-enedioate. 2-Oxohept-3-enedioate + H2O <=> 2,4-Dihydroxyhept-2-enedioate (R04132, EC 4.2.1.-). Catalysed by 2-oxo-hept-3-ene-1,7-dioate hydratase: hpcG.
- 3,4-Dihydroxyphenylethyleneglycol <=> 3,4-Dihydroxymandelaldehyde. 3,4-Dihydroxyphenylethyleneglycol + NAD+ <=> 3,4-Dihydroxymandelaldehyde + NADH + H+ (R04880, EC 1.1.1.1). Catalysed by S-(hydroxymethyl)glutathione dehydrogenase / alcohol dehydrogenase: frmA (PGA2_c02100).

The pathway described above: Tyrosine metabolism - Phaeobacter inhibens 2.10
KEGG pathway pgl00350
Class: Metabolism > Amino acid metabolism
